A KEGG organism pathway
Organism: Tachyglossus aculeatus (Australian echidna) (Eukaryotes > Animals > Mammals > Monotremata)
Derived from the reference map by orthology, which does not show that the pathway is active here.
Only part of this genome's gene assignments is listed here.

## Reaction sequence 1
1) Oxaloacetate + Acetyl-CoA => Citrate. Citrate + CoA <=> Acetyl-CoA + H2O + Oxaloacetate (R00351, EC 2.3.3.1). Catalysed by citrate synthase: CS (119933337).
2) Citrate => Isocitrate. Citrate <=> cis-Aconitate + H2O (R01325, EC 4.2.1.3). Catalysed by aconitate hydratase: ACO2 (119936792), ACO1 (119947807). Then: Isocitrate <=> cis-Aconitate + H2O (R01900, EC 4.2.1.3). Catalysed by aconitate hydratase: ACO2, ACO1. Alternatively: Citrate <=> Isocitrate (R01324, EC 4.2.1.3). Catalysed by aconitate hydratase: ACO2, ACO1.
3) Isocitrate => 2-Oxoglutarate. Isocitrate + NADP+ <=> Oxalosuccinate + NADPH + H+ (R01899, EC 1.1.1.42). Catalysed by isocitrate dehydrogenase: IDH1 (119945398), IDH2 (119946017). Then: Oxalosuccinate <=> 2-Oxoglutarate + CO2 (R00268, EC 1.1.1.42). Catalysed by isocitrate dehydrogenase: IDH1, IDH2. Alternatively: Isocitrate + NADP+ <=> 2-Oxoglutarate + CO2 + NADPH + H+ (R00267, EC 1.1.1.42). Catalysed by isocitrate dehydrogenase: IDH1, IDH2. Alternatively: Isocitrate + NAD+ <=> 2-Oxoglutarate + CO2 + NADH + H+ (R00709, EC 1.1.1.41). Catalysed by isocitrate dehydrogenase (NAD+): IDH3B (119926504), IDH3G (119930034), IDH3A (119945926).

## Further reactions
* 3-Methyl-2-oxobutanoic acid <=> L-Valine. L-Valine + 2-Oxoglutarate <=> 3-Methyl-2-oxobutanoic acid + L-Glutamate (R01214, EC 2.6.1.42). Catalysed by branched-chain amino acid aminotransferase: BCAT2 (119933233), BCAT1 (119949583).
* (S)-3-Methyl-2-oxopentanoic acid <=> L-Isoleucine. L-Isoleucine + 2-Oxoglutarate <=> (S)-3-Methyl-2-oxopentanoic acid + L-Glutamate (R02199, EC 2.6.1.42). Catalysed by branched-chain amino acid aminotransferase: BCAT2, BCAT1.
* L-Glutamate => N-Acetyl-L-glutamate. Acetyl-CoA + L-Glutamate <=> CoA + N-Acetyl-L-glutamate (R00259, EC 2.3.1.1). Catalysed by N-acetylglutamate synthase: NAGS (119934728).
* N-Acetylornithine => L-Ornithine. N-Acetylornithine + H2O <=> Acetate + L-Ornithine (R00669, EC 3.5.1.14). Catalysed by aminoacylase: ACY1 (119949130).
* 2-Oxoglutarate <=> L-Glutamate. L-Alanine + 2-Oxoglutarate <=> Pyruvate + L-Glutamate (R00258, EC 2.6.1.2). Catalysed by alanine transaminase: GPT2 (119935068), 119939952, GPT (119940375).
* Links 2-Oxoglutarate + L-Phenylalanine and L-Glutamate + Phenylpyruvate. L-Phenylalanine + 2-Oxoglutarate <=> Phenylpyruvate + L-Glutamate (R00694, EC 2.6.1.1). Catalysed by aspartate aminotransferase, cytoplasmic: GOT1 (119925691), GOT1L1 (119928655); aspartate aminotransferase, mitochondrial: GOT2 (119934605).
* Links 2-Oxoglutarate + L-Tyrosine and L-Glutamate + 3-(4-Hydroxyphenyl)pyruvate. L-Tyrosine + 2-Oxoglutarate <=> 3-(4-Hydroxyphenyl)pyruvate + L-Glutamate (R00734, EC 2.6.1.1). Catalysed by aspartate aminotransferase, cytoplasmic: GOT1, GOT1L1; aspartate aminotransferase, mitochondrial: GOT2.
* 2-Oxoglutarate => Succinyl-CoA. 2-Oxoglutarate + CoA + NAD+ <=> Succinyl-CoA + CO2 + NADH + H+ (R08549, EC 1.2.1.105). Catalysed by 2-oxoglutarate dehydrogenase E1 component: OGDHL (119925695), OGDH (119934044); dihydrolipoyl dehydrogenase: DLD (119920945); 2-oxoglutarate dehydrogenase E2 component (dihydrolipoamide succinyltransferase): DLST (119944678).
* 2-Oxoadipate => Glutaryl-CoA. 2-Oxoadipate + CoA + NAD+ <=> Glutaryl-CoA + CO2 + NADH + H+ (R01933, EC 1.2.1.-). Catalysed by dihydrolipoyl dehydrogenase: DLD; 2-oxoglutarate dehydrogenase E2 component (dihydrolipoamide succinyltransferase): DLST; 2-oxoadipate dehydrogenase E1 component: DHTKD1 (119920935).
* 2-Oxoadipate <=> L-2-Aminoadipate. L-2-Aminoadipate + 2-Oxoglutarate <=> 2-Oxoadipate + L-Glutamate (R01939, EC 2.6.1.39). Catalysed by kynurenine/2-aminoadipate aminotransferase: AADAT (119935829).
* Pyruvate => Acetyl-CoA. Pyruvate + CoA + NAD+ <=> Acetyl-CoA + CO2 + NADH + H+ (R00209, EC 1.2.1.104). Catalysed by pyruvate dehydrogenase E1 component subunit alpha: PDHA1 (119937518); pyruvate dehydrogenase E1 component subunit beta: PDHB (119950129); dihydrolipoyl dehydrogenase: DLD; pyruvate dehydrogenase E2 component (dihydrolipoyllysine-residue acetyltransferase): DLAT (119934744).
* 3-Methyl-2-oxobutanoic acid => 2-Methylpropanoyl-CoA. 3-Methyl-2-oxobutanoic acid + CoA + NAD+ <=> 2-Methylpropanoyl-CoA + CO2 + NADH + H+ (R01210, EC 1.2.1.25). Catalysed by 2-oxoisovalerate dehydrogenase E1 component subunit alpha: BCKDHA (119946204); 2-oxoisovalerate dehydrogenase E1 component subunit beta: BCKDHB (119940773); dihydrolipoyl dehydrogenase: DLD; 2-oxoisovalerate dehydrogenase E2 component (dihydrolipoyl transacylase): DBT (119927297).
* 2-Oxobutanoate <=> (S)-2-Aminobutanoate. (S)-2-Aminobutanoate + 2-Oxoglutarate <=> 2-Oxobutanoate + L-Glutamate (R10991, EC 2.6.1.42). Catalysed by branched-chain amino acid aminotransferase: BCAT2, BCAT1.
* 2-Oxobutanoate <=> (S)-2-Aminobutanoate. L-Alanine + 2-Oxobutanoate <=> Pyruvate + (S)-2-Aminobutanoate (R10992, EC 2.6.1.44). Catalysed by alanine-glyoxylate transaminase / (R)-3-amino-2-methylpropionate-pyruvate transaminase: AGXT2 (119925609).
* (S)-3-Methyl-2-oxopentanoic acid => (S)-2-Methylbutanoyl-CoA. (S)-3-Methyl-2-oxopentanoic acid + CoA + NAD+ <=> (S)-2-Methylbutanoyl-CoA + CO2 + NADH + H+ (R03171, EC 1.2.1.25). Catalysed by 2-oxoisovalerate dehydrogenase E1 component subunit alpha: BCKDHA; 2-oxoisovalerate dehydrogenase E1 component subunit beta: BCKDHB; dihydrolipoyl dehydrogenase: DLD; 2-oxoisovalerate dehydrogenase E2 component (dihydrolipoyl transacylase): DBT.
* Oxaloacetate <=> L-Aspartate. L-Aspartate + 2-Oxoglutarate <=> Oxaloacetate + L-Glutamate (R00355, EC 2.6.1.1). Catalysed by aspartate aminotransferase, cytoplasmic: GOT1, GOT1L1; aspartate aminotransferase, mitochondrial: GOT2.
* 4-Methyl-2-oxopentanoate <=> L-Leucine. L-Leucine + 2-Oxoglutarate <=> 4-Methyl-2-oxopentanoate + L-Glutamate (R01090, EC 2.6.1.42). Catalysed by branched-chain amino acid aminotransferase: BCAT2, BCAT1.
* 4-Methyl-2-oxopentanoate => 3-Methylbutanoyl-CoA. 4-Methyl-2-oxopentanoate + CoA + NAD+ <=> 3-Methylbutanoyl-CoA + CO2 + NADH + H+ (R01651, EC 1.2.1.25). Catalysed by 2-oxoisovalerate dehydrogenase E1 component subunit alpha: BCKDHA; 2-oxoisovalerate dehydrogenase E1 component subunit beta: BCKDHB; dihydrolipoyl dehydrogenase: DLD; 2-oxoisovalerate dehydrogenase E2 component (dihydrolipoyl transacylase): DBT.
* L-Alanine <=> Pyruvate. L-Alanine + Glyoxylate <=> Pyruvate + Glycine (R00369, EC 2.6.1.44). Catalysed by alanine-glyoxylate transaminase / (R)-3-amino-2-methylpropionate-pyruvate transaminase: AGXT2; alanine-glyoxylate transaminase / serine-glyoxylate transaminase / serine-pyruvate transaminase: AGXT (119930931).
* Links 2-Oxo-5-methylthiopentanoic acid and Homomethionine. 2-Oxo-5-methylthiopentanoic acid + L-Amino acid <=> Homomethionine + 2-Oxo acid (R08622, EC 2.6.1.-). Catalysed by branched-chain amino acid aminotransferase: BCAT2, BCAT1.
* Links 2-Oxo-6-methylthiohexanoic acid and Dihomomethionine. 2-Oxo-6-methylthiohexanoic acid + L-Amino acid <=> Dihomomethionine + 2-Oxo acid (R08626, EC 2.6.1.-). Catalysed by branched-chain amino acid aminotransferase: BCAT2, BCAT1.

This pathway is 2-Oxocarboxylic acid metabolism - Tachyglossus aculeatus (Australian echidna).
KEGG pathway tacu01210
Class: Pathway map

2-Oxocarboxylic acids, also called 2-oxo acids and alpha-keto acids, are the most elementary set of metabolites that includes pyruvate (2-oxopropanoate), 2-oxobutanoate, oxaloacetate (2-oxosuccinate) and 2-oxoglutarate. This diagram illustrates the architecture of chain extension and modification reaction modules for 2-oxocarboxylic acids. The chain extension module RM001 is a tricarboxylic pathway where acetyl-CoA derived carbon is used to extend the chain length by one. The chain modification modules RM002 (including RM032) and RM033, together with a reductive amination step (RC00006 or RC00036), generate basic and branched-chain amino acids, respectively. The modification module RM030 is used in the biosynthesis of glucosinolates, a class of plant secondary metabolites, for conversion to oxime followed by addition of thio-glucose moiety. Furthermore, the chain extension from 2-oxoadipate to 2-oxosuberate is followed by coenzyme B biosynthesis in methonogenic archaea.

## Modules complete in this genome
* Lysine degradation, lysine => saccharopine => acetoacetyl-CoA (M00032)
* Citrate cycle, first carbon oxidation, oxaloacetate => 2-oxoglutarate (M00010)
* Citrate cycle, second carbon oxidation, 2-oxoglutarate => oxaloacetate (M00011)
* Pyruvate oxidation, pyruvate => acetyl-CoA (M00307)
